ATP biosynthesis in an organism or community that the file does not name
Subsystem of filtered-Reactions.tbl (DriesClose/Validation-PaRMMoSaHN), a genome-scale metabolic model of an organism or community that the file does not name. It holds 3 reactions and 16 genes.

reaction | equation | compartment | EC | gene rule | PMID
ATP phosphohydrolase (protein-secreting) | H2O + ATP => Phosphate + H+ + ADP | cytosol | 7.1.2.2, 3.6.3.14 | (MAHDIM_10025 and MAHDIM_10035) or MAHDIM_01930 or MAHDIM_01935 or MAHDIM_02195 or MAHDIM_02200 or MAHDIM_04295 or MAHDIM_04320 or MAHDIM_05785 or MAHDIM_05940 or MAHDIM_07255 or MAHDIM_07260 or MAHDIM_09680 or MAHDIM_09685 or MAHDIM_10005 or MAHDIM_10190 | -
F(1)-ATPase | Phosphate [cytosol] + ADP [cytosol] + 4 H+ [extracellular space] => H2O [cytosol] + 3 H+ [cytosol] + ATP [cytosol] | several | 7.1.2.2, 3.6.3.14 | MAHDIM_10025 and MAHDIM_10035 | -
ATP synthase (three protons for one ATP) | H2O [cytosol] + 2 H+ [cytosol] + ATP [cytosol] => Phosphate [cytosol] + ADP [cytosol] + 3 H+ [extracellular space] | several | 7.1.2.2, 3.6.3.14 | MAHDIM_10025 and MAHDIM_10035 | -